Pyrimidine synthesis in Vibrio mimicus MB 451
Subsystem of AGORA2 Vibrio mimicus MB 451, a genome-scale metabolic model of Vibrio mimicus MB 451, version 2.01. It holds 24 reactions and 19 genes.

- 2 ATP + L-glutamine + H2O + Bicarbonate => 2 ADP + Carbamoyl phosphate + L-glutamate + 2 H+ + phosphate in the cytosol. Carbamoyl-Phosphate Synthase (Glutamine-Hydrolysing) (EC 6.3.5.5), encoded by 675806.3.357_4.peg or 675806.3.358_1.peg.
- L-aspartate + Carbamoyl phosphate => N-Carbamoyl-L-aspartate + H+ + phosphate in the cytosol. aspartate carbamoyltransferase (EC 2.1.3.2), encoded by 675806.3.237_5.peg.
- (S)-dihydroorotate + H2O <=> N-Carbamoyl-L-aspartate + H+ in the cytosol. Dihydroorotase (EC 3.5.2.3), encoded by 675806.3.3176_6.peg.
- ATP + L-glutamine + H2O + UTP => ADP + CTP + L-glutamate + 2 H+ + phosphate in the cytosol. CTP Synthase (Glutamine) (EC 6.3.4.2), encoded by 675806.3.297_19.peg.
- (S)-dihydroorotate + Ubiquinone-8 => Orotate + Ubiquinol-8 in the cytosol. dihydoorotic acid dehydrogenase (quinone8) (EC 1.3.5.2), encoded by 675806.3.1194_7.peg.
- Orotate + 5-Phospho-alpha-D-ribose 1-diphosphate => Orotidine 5-phosphate + Diphosphate in the cytosol. Orotidine-5-phosphate pyrophosphate phosphoribosyltransferase (EC 2.4.2.10), encoded by 675806.3.2433_13.peg.
- H+ + Orotidine 5-phosphate => CO2 + UMP in the cytosol. Orotidine-5-Phosphate Decarboxylase (EC 4.1.1.23), encoded by 675806.3.794_14.peg.
- (S)-dihydroorotate + Menaquinone 8 => Menaquinol 8 + Orotate in the cytosol. dihydroorotic acid (menaquinone-8) (EC 1.3.5.2), encoded by 675806.3.1194_7.peg.
- GTP + Thymidine => dTMP + GDP + H+ in the cytosol. thymidine kinase GTPThymidine (EC 2.7.1.21), no gene assigned.
- ATP + Uridine => ADP + H+ + UMP in the cytosol. Uridine Kinase (ATP:Uridine) (EC 2.7.1.213, 2.7.1.48), encoded by g.2920.peg.82 or g.2920.peg.3358.
- Cytidine + dCTP => CMP + dCDP + H+ in the cytosol. cytidine kinase (dCTP:Cytidine) (EC 2.7.1.48), encoded by g.2920.peg.82 or g.2920.peg.3358.
- Cytidine + dUTP => CMP + dUDP + H+ in the cytosol. cytidine kinase (dUTP:Cytidine) (EC 2.7.1.48), encoded by g.2920.peg.82 or g.2920.peg.3358.
- Cytidine + dATP => CMP + dADP + H+ in the cytosol. cytidine kinase (dATP:Cytidine) (EC 2.7.1.48), encoded by g.2920.peg.82 or g.2920.peg.3358.
- Cytidine + dGTP => CMP + dGDP + H+ in the cytosol. cytidine kinase (dGTP:Cytidine) (EC 2.7.1.48), encoded by g.2920.peg.82 or g.2920.peg.3358.
- Cytidine + dTTP => CMP + dTDP + H+ in the cytosol. cytidine kinase (dTTP:Cytidine) (EC 2.7.1.48), encoded by g.2920.peg.82 or g.2920.peg.3358.
- GTP + Uridine => GDP + H+ + UMP in the cytosol. uridine kinase (GTP:Uridine) (EC 2.7.1.48), encoded by g.2920.peg.82 or g.2920.peg.3358.
- ITP(3-) + Uridine => H+ + IDP(3-) + UMP in the cytosol. uridine kinase (ITP:Uridine) (EC 2.7.1.48), encoded by g.2920.peg.82 or g.2920.peg.3358.
- Uridine + UTP => H+ + UDP + UMP in the cytosol. uridine kinase (UTP:Uridine) (EC 2.7.1.48), encoded by g.2920.peg.82 or g.2920.peg.3358.
- dCTP + Uridine => dCDP + H+ + UMP in the cytosol. uridine kinase (dCTP:Uridine) (EC 2.7.1.48), encoded by g.2920.peg.82 or g.2920.peg.3358.
- dUTP + Uridine => dUDP + H+ + UMP in the cytosol. uridine kinase (dUTP:Uridine) (EC 2.7.1.48), encoded by g.2920.peg.82 or g.2920.peg.3358.
- dATP + Uridine => dADP + H+ + UMP in the cytosol. uridine kinase (dATP:Uridine) (EC 2.7.1.48), encoded by g.2920.peg.82 or g.2920.peg.3358.
- dGTP + Uridine => dGDP + H+ + UMP in the cytosol. uridine kinase (dGTP:Uridine) (EC 2.7.1.48), encoded by g.2920.peg.82 or g.2920.peg.3358.
- dTTP + Uridine => dTDP + H+ + UMP in the cytosol. uridine kinase (dTTP:Uridine) (EC 2.7.1.48), encoded by g.2920.peg.82 or g.2920.peg.3358.
- alpha-D-Ribose 5-phosphate + uracil <=> H2O + Pseudouridine 5-phosphate in the cytosol. yUMP synthetase (EC 4.2.1.70), encoded by (g.2920.peg.555 and g.2920.peg.1085) or (g.2920.peg.544 and (g.2920.peg.1958 or g.2920.peg.2978) and g.2920.peg.1110 and g.2920.peg.3096 and g.2920.peg.633 and g.2920.peg.761).